4 hydroxyphenylacetate catabolism in Actinomyces timonensis DSM 23838 7400942
Subsystem of EMBL GEMs Actinomyces timonensis DSM 23838 7400942, a genome-scale metabolic model of Actinomyces timonensis DSM 23838 7400942. It holds 5 reactions and 2 genes.
The model file names no subsystems; reactions are grouped by the subsystem or pathway that their identifiers have in BiGG, VMH, KEGG or MetaCyc, so a group may be only a fragment of its pathway.

reaction | equation | compartment | EC | gene rule | PMID
CMHMI: 5 carboxymethyl 2 hydroxymuconate delta isomerase | 5-Carboxymethyl-2-hydroxymuconate -> 5-Carboxy-2-oxohept-3-enedioate | cytosol | 5.3.3.10 | - | -
OPTCCL: 5 carboxy 2 oxohept 3 enedioate decarboxylation | H+ + 5-Carboxy-2-oxohept-3-enedioate -> CO2 + 2-Hydroxyhepta-2-4-dienedioate | cytosol | - | WP_017178261.1 | -
2HH24DDH: 2hh24dd hydratase | H2O + 2-Hydroxyhepta-2-4-dienedioate -> 4-Hydroxy-2-ketopimelate | cytosol | - | - | -
4H2KPILY: 4h2kpi Lyase | 4-Hydroxy-2-ketopimelate -> Pyruvate + Succinic semialdehyde | cytosol | 4.1.2.52 | WP_017178269.1 | -
DHPDO: 3 4 dihydroxyphenylacetate 2 3 dioxygenase | O2 + 3-4-Dihydroxyphenylacetate -> H+ + 2-Hydroxy-5-carboxymethylmuconate-Semialdehyde | cytosol | 1.13.11.15 | - | -

Genes: WP_017178269.1, WP_017178261.1